UDP-N-acetylmuramoyl-pentapeptide biosynthesis I (meso-diaminopimelate containing) in an organism or community that the file does not name
Subsystem of GCF_000203855.3_ASM20385v3_genomic (zimmmermann-kogadeeva-group/GEMsembler), a genome-scale metabolic model of an organism or community that the file does not name. It holds 10 reactions and 9 genes.

reaction | equation | compartment | EC | gene rule | PMID
glutamate racemase | L-Glutamate ⇌ D-Glutamate | cytosol | 5.1.1.3 | NC_004567.2_2048993_2048211 | -
UDP-N-acetylmuramoyl-L-alanine:D-glutamate ligase(ADP-forming) | ATP + D-Glutamate + UDP-N-acetylmuramoyl-L-alanine → Phosphate + H+ + ADP + UDP-N-acetylmuramoyl-L-alanyl-D-glutamate | cytosol | 6.3.2.9 | NC_004567.2_1985244_1983889 | -
UDP-N-acetylmuramoyl-L-alanyl-D-glutamate:(L)-meso-2,6-diaminoheptanedioate gamma-ligase (ADP-forming) | ATP + meso-2,6-Diaminopimelate + UDP-N-acetylmuramoyl-L-alanyl-D-glutamate → Phosphate + H+ + ADP + UDP-N-acetylmuramoyl-L-alanyl-D-gamma-glutamyl-meso-2-6-diaminopimelate | cytosol | 6.3.2.13 | NC_004567.2_907955_906555 | -
UDP-N-acetylmuramoyl-L-alanyl-D-glutamyl-meso-2,6-diaminoheptanedioate:D-alanyl-D-alanine ligase(ADP-forming) | ATP + Ala-Ala + UDP-N-acetylmuramoyl-L-alanyl-D-gamma-glutamyl-meso-2-6-diaminopimelate → Phosphate + H+ + ADP + UDP-N-acetylmuramoyl-L-alanyl-D-glutamyl-6-carboxy-L-lysyl-D-alanyl- D-alanine | cytosol | 6.3.2.10 | NC_004567.2_463719_465008 | -
Phosphoenolpyruvate:UDP-N-acetyl-D-glucosamine 1-carboxyvinyl-transferase | Phosphoenolpyruvate + UDP-N-acetylglucosamine → Phosphate + UDP-N-acetylglucosamine enolpyruvate | cytosol | 2.5.1.7 | NC_004567.2_2133300_2132050 or NC_004567.2_455853_457100 | -
UDP-N-acetylmuramate:NADP+ oxidoreductase | H+ + NADH + UDP-N-acetylglucosamine enolpyruvate → NAD + UDP-MurNAc | cytosol | 1.3.1.98, 1.1.1.158 | NC_004567.2_753276_754139 | -
UDP-N-acetylmuramate:L-alanine ligase (ADP-forming) | ATP + L-Alanine + UDP-MurNAc → Phosphate + H+ + ADP + UDP-N-acetylmuramoyl-L-alanine | cytosol | 6.3.2.8 | NC_004567.2_1339453_1340736 | -
UDP-N-acetylmuramate:NADP+ oxidoreductase | H+ + NADPH + UDP-N-acetylglucosamine enolpyruvate → NADP + UDP-MurNAc | cytosol | 1.3.1.98, 1.1.1.158 | NC_004567.2_753276_754139 | -
D-AlanineD-Alanine ligase (ADP-forming) | ATP + 2 D-Alanine → Phosphate + H+ + ADP + Ala-Ala | cytosol | 6.3.2.4 | NC_004567.2_2121608_2120553 | -
UDP-N-acetylmuramoyl-L-alanyl-D-glutamyl-L-lysine:alanyl-D-alanine ligase (ADP-forming) | ATP + Ala-Ala + UDP-N-acetylmuramoyl-L-alanyl-D-glutamyl-L-lysine → Phosphate + H+ + ADP + UDP-N-acetylmuramoyl-L-alanyl-D-glutamyl-L-lysyl-D-alanyl-D-alanine | cytosol | 6.3.2.10 | NC_004567.2_463719_465008 | -